EMBL GEMs Acetoanaerobium sticklandii DSM 519: Anaplerotic Reactions
Organism: Acetoanaerobium sticklandii DSM 519
4 reactions and 3 genes.
The model file names no subsystems; reactions are grouped by the subsystem or pathway that their identifiers have in BiGG, VMH, KEGG or MetaCyc, so a group may be only a fragment of its pathway.

- L-Malate + Nicotinamide adenine dinucleotide => CO2 + Nicotinamide adenine dinucleotide - reduced + Pyruvate in the cytosol. Malic enzyme (NAD) (EC 1.1.1.39), encoded by WP_041487541.1.
- L-Malate + Nicotinamide adenine dinucleotide phosphate => CO2 + Nicotinamide adenine dinucleotide phosphate - reduced + Pyruvate in the cytosol. Malic enzyme (NADP) (EC 1.1.1.40), encoded by WP_041487541.1.
- H2O + Diphosphate => H+ + 2 Phosphate in the cytosol. Inorganic diphosphatase (EC 3.6.1.1), encoded by WP_013360541.1 or WP_013361122.1.
- H2O + Inorganic triphosphate => H+ + Phosphate + Diphosphate in the cytosol. Inorganic triphosphatase (EC 3.6.1.25), encoded by WP_013361122.1.